# Cardiolipin Biosynthesis CL(i-13:0/i-14:0/i-17:0/i-15:0) (SMP0057746, PW058671)

Organism: Homo sapiens
Category: Disease

## Reactions
1. NADH + Dihydroxyacetone phosphate + Hydrogen Ion => NAD + Glycerol 3-phosphate; enzyme: Glycerol-3-phosphate dehydrogenase [NAD(+)], cytoplasmic (GPD1)
2. Isotridecanoyl-CoA + Glycerol 3-phosphate => Coenzyme A + LPA(i-13:0/0:0); enzyme: Glycerol-3-phosphate acyltransferase 1, mitochondrial (GPAM)
3. LPA(i-13:0/0:0) + Isotetradecanoyl-CoA => Coenzyme A + PA(i-13:0/i-14:0); enzyme: 1-acyl-sn-glycerol-3-phosphate acyltransferase epsilon (AGPAT5)
4. Cytidine triphosphate + PA(i-13:0/i-14:0) => CDP-DG(i-13:0/i-14:0) + Pyrophosphate; enzyme: Phosphatidate cytidylyltransferase 2 (CDS2); EC 2.7.7.41
5. CDP-DG(i-13:0/i-14:0) + Glycerol 3-phosphate => Cytidine monophosphate + PGP(i-13:0/i-14:0); enzyme: CDP-diacylglycerol--glycerol-3-phosphate 3-phosphatidyltransferase, mitochondrial (PGS1); EC 2.7.8.5
6. Water + PGP(i-13:0/i-14:0) => Phosphate + PG(i-13:0/i-14:0); enzyme: Phosphatidylglycerophosphatase and protein-tyrosine phosphatase 1 (PTPMT1)
7. CDP-DG(i-17:0/i-15:0) + PG(i-13:0/i-14:0) => Cytidine monophosphate + CL(i-13:0/i-14:0/i-17:0/i-15:0); enzyme: Cardiolipin synthase (CRLS1)

## Linked pathways
Glycolysis via Dihydroxyacetone phosphate

## Proteins
Phosphatidate cytidylyltransferase 2 (CDS2, O95674); Cardiolipin synthase (CRLS1, Q9UJA2); CDP-diacylglycerol--glycerol-3-phosphate 3-phosphatidyltransferase, mitochondrial (PGS1, Q32NB8); Glycerol-3-phosphate acyltransferase 1, mitochondrial (GPAM, Q9HCL2); Glycerol-3-phosphate dehydrogenase [NAD(+)], cytoplasmic (GPD1, P21695); Phosphatidylglycerophosphatase and protein-tyrosine phosphatase 1 (PTPMT1, Q8WUK0); 1-acyl-sn-glycerol-3-phosphate acyltransferase epsilon (AGPAT5, Q9NUQ2)

## Metabolites
CDP-DG(i-13:0/i-14:0); CDP-DG(i-17:0/i-15:0); CL(i-13:0/i-14:0/i-17:0/i-15:0); Coenzyme A; Cytidine monophosphate; Cytidine triphosphate; Dihydroxyacetone phosphate; Glycerol 3-phosphate; Hydrogen Ion; Isotetradecanoyl-CoA; Isotridecanoyl-CoA; LPA(i-13:0/0:0); NAD; NADH; PA(i-13:0/i-14:0); PG(i-13:0/i-14:0); PGP(i-13:0/i-14:0); Phosphate; Pyrophosphate; Water

## Description
Cardiolipin (CL) is an important component of the inner mitochondrial membrane where it constitutes about 20% of the total lipid composition. It is essential for the optimal function of numerous enzymes that are involved in mitochondrial energy metabolism. (Wikipedia) Cardiolipin biosynthesis occurs mainly in the mitochondria, but there also exists an alternative synthesis route for CDP-diacylglycerol that takes place in the endoplasmic reticulum. This second route may supplement this pathway. All membrane-localized enzymes are coloured dark green in the image. First, dihydroxyacetone phosphate (or glycerone phosphate) from glycolysis is used by the cytosolic enzyme glycerol-3-phosphate dehydrogenase [NAD(+)] to synthesize sn-glycerol 3-phosphate. Second, the mitochondrial outer membrane enzyme glycerol-3-phosphate acyltransferase esterifies an acyl-group to the sn-1 position of sn-glycerol 3-phosphate to form 1-acyl-sn-glycerol 3-phosphate (lysophosphatidic acid or LPA). Third, the enzyme 1-acyl-sn-glycerol-3-phosphate acyltransferase converts LPA into phosphatidic acid (PA or 1,2-diacyl-sn-glycerol 3-phosphate) by esterifying an acyl-group to the sn-2 position of the glycerol backbone. PA is then transferred to the inner mitochondrial membrane to continue cardiolipin synthesis. Fourth, magnesium-dependent phosphatidate cytidylyltransferase catalyzes the conversion of PA into CDP-diacylglycerol. Fifth, CDP-diacylglycerol--glycerol-3-phosphate 3-phosphatidyltransferase synthesizes phosphatidylglycerophosphate (PGP). Sixth, phosphatidylglycerophosphatase and protein-tyrosine phosphatase dephosphorylates PGP to form phosphatidylglycerol (PG). Last, cardiolipin synthase catalyzes the synthesis of cardiolipin by transferring a phosphatidyl group from a second CDP-diacylglycerol to PG. It requires a divalent metal cation cofactor. Newly synthesized cardiolipins undergo remodeling, a process carried out by the enzyme tafazzin. A mutated tafazzin gene disrupts this post-synthetic remodeling and causes Barth syndrome (BTHS), an X-linked human disease (PMID: 16973164). BTHS patients seem to lack acyl specificity and consequently, many potential cardiolipin species can exist (PMID: 16226238).

## References
PMID 16678169, PMID 21173190, PMID 22409430, PMID 18238778, PMID 16460752, PMID 24549054, PMID 7772607, PMID 14702039, PMID 17974005